Pathway: Monobactam biosynthesis - Haloarcula hispanica ATCC 33960
KEGG pathway hhi00261
Organism: Haloarcula hispanica ATCC 33960 (Prokaryotes > Archaea > Methanobacteriota > Haloarcula)
Derived from the reference map by orthology, which does not show that the pathway is active here.
Class: Metabolism > Biosynthesis of other secondary metabolites

## Reactions
L-Aspartate => 4-Phospho-L-aspartate. ATP + L-Aspartate <=> ADP + 4-Phospho-L-aspartate (R00480, EC 2.7.2.4). Catalysed by aspartate kinase: lysC (HAH_3071).
Pyruvate + L-Aspartate 4-semialdehyde => (2S,4S)-4-Hydroxy-2,3,4,5-tetrahydrodipicolinate. L-Aspartate 4-semialdehyde + Pyruvate <=> (2S,4S)-4-Hydroxy-2,3,4,5-tetrahydrodipicolinate + H2O (R10147, EC 4.3.3.7). Catalysed by 4-hydroxy-tetrahydrodipicolinate synthase: dapA (HAH_0953), dapA2 (HAH_1588).
(2S,4S)-4-Hydroxy-2,3,4,5-tetrahydrodipicolinate => 2,3,4,5-Tetrahydrodipicolinate. 2,3,4,5-Tetrahydrodipicolinate + NAD+ + H2O <=> (2S,4S)-4-Hydroxy-2,3,4,5-tetrahydrodipicolinate + NADH + H+ (R04198, EC 1.17.1.8). Catalysed by 4-hydroxy-tetrahydrodipicolinate reductase: dapB (HAH_0952).
(2S,4S)-4-Hydroxy-2,3,4,5-tetrahydrodipicolinate => 2,3,4,5-Tetrahydrodipicolinate. 2,3,4,5-Tetrahydrodipicolinate + NADP+ + H2O <=> (2S,4S)-4-Hydroxy-2,3,4,5-tetrahydrodipicolinate + NADPH + H+ (R04199, EC 1.17.1.8). Catalysed by 4-hydroxy-tetrahydrodipicolinate reductase: dapB.

## Other genes on the map
asd (HAH_1095): aspartate-semialdehyde dehydrogenase [K00133; EC 1.2.1.11]
